Transport in an organism or community that the file does not name
Subsystem of iRH830_sap.smbl (St659/SodalisFBAEvolution), a genome-scale metabolic model of an organism or community that the file does not name. It holds 66 reactions.
The model file names no subsystems; reactions are grouped by the subsystem or pathway that their identifiers have in BiGG, VMH, KEGG or MetaCyc, so a group may be only a fragment of its pathway.

1. N acetylgalactosamine PTS
   N-Acetyl-D-galactosamine [periplasm] + Phosphoenolpyruvate [cytosol] => N Acetyl D galactosamine 6 phosphate C8H16NO9P [cytosol] + Pyruvate [cytosol]

2. N-Acetyl-D-glucosamine transport via PEP:Pyr PTS
   N-Acetyl-D-glucosamine [extracellular space] + Phosphoenolpyruvate [cytosol] => N-Acetyl-D-glucosamine 6-phosphate [cytosol] + Pyruvate [cytosol]

3. Actex
   Acetate [extracellular space] <=> Acetate [periplasm]

4. Adenosine transport in via proton symport
   Adenosine [extracellular space] + H+ [extracellular space] => Adenosine [cytosol] + H+ [cytosol]

5. L asparagine reversible transport via proton symport
   L-Asparagine [extracellular space] + H+ [extracellular space] <=> L-Asparagine [cytosol] + H+ [cytosol]

6. L-aspartate transport via ABC system, EC 3.6.3.21
   L-Aspartate [extracellular space] + ATP C10H12N5O13P3 [cytosol] + H2O [cytosol] => ADP C10H12N5O10P2 [cytosol] + L-Aspartate [cytosol] + H+ [cytosol] + Phosphate [cytosol]

7. L aspartate reversible transport via proton symport
   L-Aspartate [extracellular space] + H+ [extracellular space] => L-Aspartate [cytosol] + H+ [cytosol]

8. Choline transport via ABC system
   ATP C10H12N5O13P3 [cytosol] + Choline C5H14NO [extracellular space] + H2O [cytosol] => ADP C10H12N5O10P2 [cytosol] + Choline C5H14NO [cytosol] + H+ [cytosol] + Phosphate [cytosol]

9. Cytosine transport in via proton symport
   Cytosine [extracellular space] + H+ [extracellular space] => Cytosine [cytosol] + H+ [cytosol]

10. Cutex
   Cu+ [extracellular space] <=> Cu+ [periplasm]

11. Cytidine transport in via proton symport
   Cytidine [extracellular space] + H+ [extracellular space] => Cytidine [cytosol] + H+ [cytosol]

12. D-alanine transport via proton symport
   D-Alanine [extracellular space] + H+ [extracellular space] <=> D-Alanine [cytosol] + H+ [cytosol]

13. DM_DHPTD
   4,5-dihydroxy-2,3-pentanedione [cytosol] => 4,5-dihydroxy-2,3-pentanedione [extracellular space]

14. D-serine transport via proton symport
   H+ [extracellular space] + D-Serine [extracellular space] <=> H+ [cytosol] + D-Serine [cytosol]

15. Iron (II) transport via ABC system
   ATP C10H12N5O13P3 [cytosol] + Fe2+ [extracellular space] + H2O [cytosol] => ADP C10H12N5O10P2 [cytosol] + Fe2+ [cytosol] + H+ [cytosol] + Phosphate [cytosol]

16. Ferric iron uptake, plasma membrane
   Fe3+ [extracellular space] => Fe3+ [cytosol]

17. D-fructose transport via PEP:Pyr PTS
   D-Fructose [extracellular space] + Phosphoenolpyruvate [cytosol] => D-Fructose 1-phosphate [cytosol] + Pyruvate [cytosol]

18. D-galactose transport via ABC system, EC 3.6.3.17
   ATP C10H12N5O13P3 [cytosol] + D-Galactose [extracellular space] + H2O [cytosol] => ADP C10H12N5O10P2 [cytosol] + D-Galactose [cytosol] + H+ [cytosol] + Phosphate [cytosol]

19. D-galactonate transport via proton symport, reversible
   D-Galactonate [extracellular space] + H+ [extracellular space] <=> D-Galactonate [cytosol] + H+ [cytosol]

20. D galactose transport in via proton symport
   D-Galactose [extracellular space] + H+ [extracellular space] => D-Galactose [cytosol] + H+ [cytosol]

21. D-galacturonate transport via proton symport, reversible
   D-Galacturonate [extracellular space] + H+ [extracellular space] <=> D-Galacturonate [cytosol] + H+ [cytosol]

22. D-glucosamine transport via PEP:Pyr PTS
   D-Glucosamine [extracellular space] + Phosphoenolpyruvate [cytosol] => D-Glucosamine 6-phosphate [cytosol] + Pyruvate [cytosol]

23. D-gluconate transport via proton symport, reversible
   D-Gluconate [extracellular space] + H+ [extracellular space] <=> D-Gluconate [cytosol] + H+ [cytosol]

24. D-glucose transport via PEP:Pyr PTS
   D-Glucose [extracellular space] + Phosphoenolpyruvate [cytosol] => D-Glucose 6-phosphate [cytosol] + Pyruvate [cytosol]

25. D-glucuronate transport via proton symport, reversible
   D-Glucuronate [extracellular space] + H+ [extracellular space] <=> D-Glucuronate [cytosol] + H+ [cytosol]

26. L-glutamate transport via ABC system, EC 3.6.3.21
   ATP C10H12N5O13P3 [cytosol] + L-Glutamate [extracellular space] + H2O [cytosol] => ADP C10H12N5O10P2 [cytosol] + L-Glutamate [cytosol] + H+ [cytosol] + Phosphate [cytosol]

27. L glutamate transport via proton symport  reversible
   L-Glutamate [extracellular space] + H+ [extracellular space] => L-Glutamate [cytosol] + H+ [cytosol]

28. Glycine betaine transport via ABC system
   ATP C10H12N5O13P3 [cytosol] + Glycine betaine [extracellular space] + H2O [cytosol] => ADP C10H12N5O10P2 [cytosol] + Glycine betaine [cytosol] + H+ [cytosol] + Phosphate [cytosol]

29. Sn-Glycerol 3-phosphate transport via ABC system, EC 3.6.3.20
   ATP C10H12N5O13P3 [cytosol] + Glycerol 3-phosphate [extracellular space] + H2O [cytosol] => ADP C10H12N5O10P2 [cytosol] + Glycerol 3-phosphate [cytosol] + H+ [cytosol] + Phosphate [cytosol]

30. GLYCLTt2
   Glycolate C2H3O3 [extracellular space] + H+ [extracellular space] => Glycolate C2H3O3 [cytosol] + H+ [cytosol]

31. L-histidine transport via ABC system, EC 3.6.3.21
   ATP C10H12N5O13P3 [cytosol] + H2O [cytosol] + L-Histidine [extracellular space] => ADP C10H12N5O10P2 [cytosol] + H+ [cytosol] + L-Histidine [cytosol] + Phosphate [cytosol]

32. L histidine reversible transport via proton symport
   H+ [extracellular space] + L-Histidine [extracellular space] => H+ [cytosol] + L-Histidine [cytosol]

33. L isoleucine reversible transport via proton symport
   H+ [extracellular space] + L-Isoleucine [extracellular space] <=> H+ [cytosol] + L-Isoleucine [cytosol]

34. Potassium ABC transporter, EC 3.6.3.10, 3.6.3.12
   ATP C10H12N5O13P3 [cytosol] + H2O [cytosol] + Potassium [extracellular space] => ADP C10H12N5O10P2 [cytosol] + H+ [cytosol] + Potassium [cytosol] + Phosphate [cytosol]

35. L-leucine transport via ABC system
   ATP C10H12N5O13P3 [cytosol] + H2O [cytosol] + L-Leucine [extracellular space] => ADP C10H12N5O10P2 [cytosol] + H+ [cytosol] + L-Leucine [cytosol] + Phosphate [cytosol]

36. L leucine reversible transport via proton symport
   H+ [extracellular space] + L-Leucine [extracellular space] <=> H+ [cytosol] + L-Leucine [cytosol]

37. D-mannose transport via PEP:Pyr PTS
   D-Mannose [extracellular space] + Phosphoenolpyruvate [cytosol] => D-Mannose 6-phosphate [cytosol] + Pyruvate [cytosol]

38. L-methionine transport via ABC system
   ATP C10H12N5O13P3 [cytosol] + H2O [cytosol] + L-Methionine [extracellular space] => ADP C10H12N5O10P2 [cytosol] + H+ [cytosol] + L-Methionine [cytosol] + Phosphate [cytosol]

39. D-methionine transport via ABC system
   ATP C10H12N5O13P3 [cytosol] + H2O [cytosol] + D-Methionine [extracellular space] => ADP C10H12N5O10P2 [cytosol] + H+ [cytosol] + D-Methionine [cytosol] + Phosphate [cytosol]

40. Mannitol transport via PEP:Pyr PTS
   D-Mannitol [extracellular space] + Phosphoenolpyruvate [cytosol] => D-Mannitol 1-phosphate [cytosol] + Pyruvate [cytosol]

41. Mntex
   Manganese [extracellular space] <=> Manganese [periplasm]

42. Sodium proton antiporter (H:NA is 2)
   2 H+ [extracellular space] + Sodium [cytosol] => 2 H+ [cytosol] + Sodium [extracellular space]

43. Natex
   Sodium [extracellular space] <=> Sodium [periplasm]

44. Notex
   Nitric oxide [extracellular space] <=> Nitric oxide [periplasm]

45. L phenylalanine reversible transport via proton symport
   H+ [extracellular space] + L-Phenylalanine [extracellular space] <=> H+ [cytosol] + L-Phenylalanine [cytosol]

46. Phosphate transport via ABC system, EC 3.6.3.27
   ATP C10H12N5O13P3 [cytosol] + H2O [cytosol] + Phosphate [extracellular space] => ADP C10H12N5O10P2 [cytosol] + H+ [cytosol] + 2 Phosphate [cytosol]

47. Pitex
   Phosphate [extracellular space] <=> Phosphate [periplasm]

48. L-proline transport via ABC system
   ATP C10H12N5O13P3 [cytosol] + H2O [cytosol] + L-Proline [extracellular space] => ADP C10H12N5O10P2 [cytosol] + H+ [cytosol] + Phosphate [cytosol] + L-Proline [cytosol]

49. Putrescine transport via ABC system, EC 3.6.3.31
   ATP C10H12N5O13P3 [cytosol] + H2O [cytosol] + Putrescine [extracellular space] => ADP C10H12N5O10P2 [cytosol] + H+ [cytosol] + Phosphate [cytosol] + Putrescine [cytosol]

50. L serine reversible transport via proton symport
   H+ [extracellular space] + L-Serine [extracellular space] <=> H+ [cytosol] + L-Serine [cytosol]

51. Sucrose transport via PEP:Pyr PTS
   Phosphoenolpyruvate [cytosol] + Sucrose C12H22O11 [extracellular space] => Pyruvate [cytosol] + Sucrose 6-phosphate [cytosol]

52. Sulfate transport via ABC system, EC 3.6.3.25
   ATP C10H12N5O13P3 [cytosol] + H2O [cytosol] + Sulfate [extracellular space] => ADP C10H12N5O10P2 [cytosol] + H+ [cytosol] + Phosphate [cytosol] + Sulfate [cytosol]

53. Tartrate/succinate antiporter
   Succinate [cytosol] + L-tartrate [extracellular space] <=> Succinate [extracellular space] + L-tartrate [cytosol]

54. Taurine transport via ABC system, EC 3.6.3.36
   ATP C10H12N5O13P3 [cytosol] + H2O [cytosol] + Taurine C2H7NO3S [extracellular space] => ADP C10H12N5O10P2 [cytosol] + H+ [cytosol] + Phosphate [cytosol] + Taurine C2H7NO3S [cytosol]

55. Thiamine transport via ABC system
   ATP C10H12N5O13P3 [cytosol] + H2O [cytosol] + Thiamin [extracellular space] => ADP C10H12N5O10P2 [cytosol] + H+ [cytosol] + Phosphate [cytosol] + Thiamin [cytosol]

56. Thymidine transport in via proton symport
   H+ [extracellular space] + Thymidine C10H14N2O5 [extracellular space] => H+ [cytosol] + Thymidine C10H14N2O5 [cytosol]

57. L tryptophan reversible transport via proton symport
   H+ [extracellular space] + L-Tryptophan [extracellular space] <=> H+ [cytosol] + L-Tryptophan [cytosol]

58. Thiosulfate transport via ABC system, EC 3.6.3.25
   ATP C10H12N5O13P3 [cytosol] + H2O [cytosol] + Thiosulfate [extracellular space] => ADP C10H12N5O10P2 [cytosol] + H+ [cytosol] + Phosphate [cytosol] + Thiosulfate [cytosol]

59. L tyrosine reversible transport via proton symport
   H+ [extracellular space] + L-Tyrosine [extracellular space] <=> H+ [cytosol] + L-Tyrosine [cytosol]

60. Uracil transport in via proton symport
   H+ [periplasm] + Uracil [extracellular space] => H+ [cytosol] + Uracil [cytosol]

61. L valine reversible transport via proton symport
   H+ [extracellular space] + L-Valine [extracellular space] <=> H+ [cytosol] + L-Valine [cytosol]

62. Xanthine transport in via proton symport
   H+ [extracellular space] + Xanthine [extracellular space] => H+ [cytosol] + Xanthine [cytosol]

63. D-xylose transport via ABC system
   ATP C10H12N5O13P3 [cytosol] + H2O [cytosol] + D-Xylose [extracellular space] => ADP C10H12N5O10P2 [cytosol] + H+ [cytosol] + Phosphate [cytosol] + D-Xylose [cytosol]

64. Znabc
   ATP C10H12N5O13P3 [cytosol] + H2O [cytosol] + Zinc [extracellular space] => ADP C10H12N5O10P2 [cytosol] + H+ [cytosol] + Phosphate [cytosol] + Zinc [cytosol]

65. Cmtex
   Chloramphenicol [extracellular space] <=> Chloramphenicol [periplasm]

66. Cmtpp
   Chloramphenicol [periplasm] + H+ [periplasm] => Chloramphenicol [extracellular space] + H+ [cytosol]